Escherichia coli serotype O:1B/Salmonella enterica serotype O:42 O antigen biosynthesis in Diaphorobacter nitroreducens
Subsystem of Diaphorobacter-nitroreducens (paromita98/RECONSTRUCTION-OF-GENOME-SCALE-METABOLIC-MODEL), a genome-scale metabolic model of Diaphorobacter nitroreducens. It holds 3 reactions and 1 gene.

1. UDP-N-acetyl-D-glucosamine 2-epimerase (rxn00292_c0), EC 5.1.3.14
   H2O + UDP-N-acetylglucosamine → UDP + N-Acetyl-D-mannosamine  (cytosol)
   Genes: NZ_CP016278_1_246196_247254

2. UDP-N-acetyl-D-glucosamine 2-epimerase (rxn00297_c0), EC 5.1.3.14
   UDP-N-acetylglucosamine ⇌ UDP-N-acetyl-D-mannosamine  (cytosol)
   Genes: NZ_CP016278_1_246196_247254

3. N-acetyl-D-mannosamine N-acetylmannosaminohydrolase (rxn01953_c0), EC 5.1.3.14
   H2O + UDP-N-acetyl-D-mannosamine → UDP + N-Acetyl-D-mannosamine  (cytosol)
   Genes: NZ_CP016278_1_246196_247254